One subsystem of Path2Models BMID000000142608, a genome-scale metabolic model of Listeria monocytogenes 07PF0776: 2 reactions and 2 genes.
The model assigns no subsystems; reactions are grouped by the KEGG pathway of their KEGG reaction, so a group may be only a fragment of its pathway. Arrows are two-way because the pipeline did not curate directions.

reaction | equation | compartment | EC | gene rule | PMID
acetaldehyde:NAD+ oxidoreductase (CoA-acetylating) | H(+) + NADH(2-) + acetyl-CoA(4-) ⇌ CoA + acetaldehyde + NAD(+) | intracellular | 1.2.1.10 | MUO_08395 | -
R03966 | (3E)-2-oxohex-3-enedioate ⇌ (3E)-2-oxohex-3-enedioate | intracellular | 5.3.2.-, 5.3.2.6 | MUO_12800 | -

Genes: MUO_12800, MUO_08395

Subsystem: Dioxin degradation